Propanoate metabolism in Enterococcus faecalis Merz96
Subsystem of AGORA2 Enterococcus faecalis Merz96, a genome-scale metabolic model of Enterococcus faecalis Merz96, version 2.01. It holds 8 reactions and 13 genes.

- 2-Hydroxybutyrate + NAD+ <-> 2-Oxobutanoate + H+ + NADH in the cytosol. 2-Hydroxybutyrate:NAD+ Oxidoreductase (EC 1.1.1.27), encoded by WP_002356251.1 or EFGG_RS07780 or WP_002358635.1 or EFGG_RS11965.
- 2-Oxobutanoate + CoA -> Formate + Propanoyl-CoA in the cytosol. 2-Oxobutanoate formate lyase (EC 2.3.1.54), encoded by EFGG_RS18140.
- phosphate + Propanoyl-CoA -> CoA + Propanoyl phosphate in the cytosol. Phosphate acetyltransferase (EC 2.3.1.8), encoded by EFGG_RS09265 or WP_002355836.1.
- ADP + Propanoyl phosphate <-> ATP + Propionate in the cytosol. Propionate kinase (EC 2.7.2.1), encoded by EFGG_RS16425 or WP_002357064.1.
- (S)-methylmalonyl-CoA(5-) + Pyruvate <-> Oxaloacetate + Propanoyl-CoA in the cytosol. S 2 Methyl 3 oxopropanoyl CoA pyruvate carboxyltransferase, encoded by WP_002357411.1 or EFGG_RS17640.
- Malonyl-CoA + Pyruvate <-> Acetyl-CoA + Oxaloacetate in the cytosol. Malonyl CoA pyruvate carboxytransferase, encoded by EFGG_RS17640 or WP_002357411.1.
- Acetoacetate + ATP + CoA -> Acetoacetyl-CoA + AMP + Diphosphate in the cytosol. Acetoacetyl Coenzyme A:Acetate Coa-Transferase (EC 6.2.1.16), encoded by EFGG_RS07150 and unknown gene.
- ATP + H+ + Isobutyrate, 2-Methylpropanoate <-> 2-Methylpropanoyl phosphate + ADP in the cytosol. ATP:branched-chain-fatty-acid 1-phosphotransferase, encoded by WP_002389838.1.

Genes: WP_002356251.1, EFGG_RS07780, WP_002358635.1, EFGG_RS11965, EFGG_RS07150, WP_002389838.1, EFGG_RS17640, WP_002357411.1, EFGG_RS18140, EFGG_RS16425, WP_002357064.1, EFGG_RS09265, WP_002355836.1